One subsystem of Model Exported from COBRA Toolbox (emilpaulitz/PCM), a genome-scale metabolic model of an organism or community that the file does not name: 6 reactions and 2 genes.

- O2, oxygen + Aspartate + 1.56284 prot_G01391 → Hydrogen peroxide + iminoaspartate in the chloroplast. L-aspartate:oxygen oxidoreductase (EC 1.4.3.16), encoded by ATZin9_5G22570. Rhea 25876, 25877; KEGG R00481; MetaNetX MNXR198894.
- glycerone phosphate + iminoaspartate + 22.8986 prot_G01359 → 2 H2O, water + Orthophosphate + H+, proton + quinolinate in the chloroplast. Quinolinate synthase (EC 2.5.1.72), encoded by ATZin9_5G48800. Rhea 25888, 25889; KEGG R04292; MetaNetX MNXR195550.
- H2O, water + Adenosine 5-triphosphate + Glutamine + Deamino-NAD+ + 0.447453 prot_standard → Adenosine 5-monophosphate + Diphosphate, Pyrophosphate + Glutamate + H+, proton + NAD+ in the chloroplast. deamido-NAD+:L-glutamine amido-ligase (AMP-forming) (EC 6.3.5.1), no gene assigned. Rhea 24384, 24385; KEGG R00257; MetaNetX MNXR190938. Evidence and GPR from Uniprot or BRENDA
- 2 H+, proton + quinolinate + 5-Phosphoribosyl 1-pyrophosphate + 0.447453 prot_standard → Diphosphate, Pyrophosphate + CO2, carbon dioxide + Nicotinic acid ribonucleotide in the chloroplast. quinolinic acid phosphoribosyltransferase (EC 2.4.2.19), no gene assigned. Rhea 12733, 12734; KEGG R03348; MetaNetX MNXR188515.
- Adenosine 5-triphosphate + H+, proton + Nicotinic acid ribonucleotide + 0.447453 prot_standard → Diphosphate, Pyrophosphate + Deamino-NAD+ in the chloroplast. ATP:nicotinamide-nucleotide adenylyltransferase (EC 2.7.7.1, 2.7.7.18), no gene assigned. Rhea 22860, 22861; KEGG R03005; MetaNetX MNXR188513. Evidence and GPR from Uniprot or BRENDA
- Adenosine 5-triphosphate + Deamino-NAD+ + Ammonia + 0.447453 prot_standard → Adenosine 5-monophosphate + Diphosphate, Pyrophosphate + H+, proton + NAD+ in the chloroplast. deamido-NAD+:ammonia ligase (AMP-forming) (EC 6.3.1.5, 6.3.5.1), no gene assigned. Rhea 21188, 21189; KEGG R00189; MetaNetX MNXR188487. Evidence and GPR from Uniprot or BRENDA

Genes: ATZin9_5G48800, ATZin9_5G22570

Subsystem: MetaCyc:NAD de novo biosynthesis I